Organism: Homo sapiens
Category: Metabolic

Description:
A triglyceride (TG, triacylglycerol, TAG, or triacylglyceride) is an ester derived from glycerol and three fatty acids. Triglycerides are the main constituents of body fat in humans and other animals, as well as vegetable fat. They are also present in the blood to enable the bidirectional transference of adipose fat and blood glucose from the liver, and are a major component of human skin oils. (Wikipedia) De novo biosynthesis of triglycerides is also known as the phosphatidic acid pathway, and it is mainly associated with the liver and adipose tissue. All membrane-localized enzymes are coloured dark green in the image. First, dihydroxyacetone phosphate (or glycerone phosphate) from glycolysis is used by the cytosolic enzyme glycerol-3-phosphate dehydrogenase [NAD(+)] to synthesize sn-glycerol 3-phosphate. Second, the mitochondrial outer membrane enzyme glycerol-3-phosphate acyltransferase esterifies an acyl-group to the sn-1 position of sn-glycerol 3-phosphate to form 1-acyl-sn-glycerol 3-phosphate (lysophosphatidic acid or LPA). The next three steps are localized to the endoplasmic reticulum membrane. The enzyme 1-acyl-sn-glycerol-3-phosphate acyltransferase converts LPA into phosphatidic acid (1,2-diacyl-sn-glycerol 3-phosphate) by esterifying an acyl-group to the sn-2 position of the glycerol backbone. Next, magnesium-dependent phosphatidate phosphatase catalyzes the conversion of phosphatidic acid into diacylglycerol. Last, the enzyme diacylglycerol O-acyltransferase synthesizes triacylglycerol from diacylglycerol and a fatty acyl-CoA.

Reactions:
1. NADH + Dihydroxyacetone phosphate + Hydrogen Ion => NAD + Glycerol 3-phosphate; catalyst: Glycerol-3-phosphate dehydrogenase [NAD(+)], cytoplasmic (GPD1)
2. Anteisopentacosanoyl-CoA + Glycerol 3-phosphate => Coenzyme A + LPA(a-25:0/0:0); catalyst: Glycerol-3-phosphate acyltransferase 1, mitochondrial (GPAM)
3. LPA(a-25:0/0:0) + Isooctadecanoyl-CoA => Coenzyme A + PA(a-25:0/i-18:0); catalyst: 1-acyl-sn-glycerol-3-phosphate acyltransferase alpha (AGPAT1)
4. PA(a-25:0/i-18:0) + Water => DG(a-25:0/i-18:0/0:0) + Phosphate; catalyst: Phosphatidate phosphatase LPIN1 (LPIN1)
5. DG(a-25:0/i-18:0/0:0) + Octanoyl-CoA => Coenzyme A + TG(a-25:0/i-18:0/8:0); catalyst: Diacylglycerol O-acyltransferase 1 (DGAT1)

Linked pathways:
Glycolysis via Dihydroxyacetone phosphate

Proteins:
Glycerol-3-phosphate acyltransferase 1, mitochondrial (GPAM, Q9HCL2); Glycerol-3-phosphate dehydrogenase [NAD(+)], cytoplasmic (GPD1, P21695); 1-acyl-sn-glycerol-3-phosphate acyltransferase alpha (AGPAT1, Q99943); Diacylglycerol O-acyltransferase 1 (DGAT1, O75907); Phosphatidate phosphatase LPIN1 (LPIN1, Q14693)

Metabolites:
Anteisopentacosanoyl-CoA; Coenzyme A; DG(a-25:0/i-18:0/0:0); Dihydroxyacetone phosphate; Glycerol 3-phosphate; Hydrogen Ion; Isooctadecanoyl-CoA; LPA(a-25:0/0:0); NAD; NADH; Octanoyl-CoA; PA(a-25:0/i-18:0); Phosphate; TG(a-25:0/i-18:0/8:0); Water

References:
PMID 18238778, PMID 21873652, PMID 16214399, PMID 8944226, PMID 24549054, PMID 7772607, PMID 14702039, PMID 17974005

Pathway: De Novo Triacylglycerol Biosynthesis TG(a-25:0/i-18:0/8:0) (SMP0039444, PW040348)